Terpenoid backbone biosynthesis in Helicobacter pylori Hp H 21
Subsystem of AGORA2 Helicobacter pylori Hp H 21, a genome-scale metabolic model of Helicobacter pylori Hp H 21, version 2.01. It holds 14 reactions and 9 genes.
Reactions are grouped by the subsystem they have in other AGORA2 strains.

1. 1-deoxy-D-xylulose 5-phosphate synthase, EC 4.1.3.37
   Glyceraldehyde 3-phosphate + H+ + Pyruvate => CO2 + 1-deoxy-D-xylulose 5-phosphate  (cytoplasm)
   Genes: 992067.3.406.peg

2. 1-deoxy-D-xylulose reductoisomerase, reversible, EC 1.1.1.267
   1-deoxy-D-xylulose 5-phosphate + H+ + NADPH <=> 2-C-methyl-D-erythritol 4-phosphate + NADP+  (cytoplasm)
   Genes: AYS33_RS01265 or WP_000260841.1

3. 2-C-methyl-D-erythritol 4-phosphate cytidylyltransferase, EC 2.7.7.60
   2-C-methyl-D-erythritol 4-phosphate + CTP + H+ => 4-(cytidine 5-diphospho)-2-C-methyl-D-erythritol + Diphosphate  (cytoplasm)
   Genes: AYS33_RS02305

4. 4-(cytidine 5-diphospho)-2-C-methyl-D-erythritol kinase, EC 2.7.1.148
   4-(cytidine 5-diphospho)-2-C-methyl-D-erythritol + ATP => 2-phospho-4-(cytidine 5-diphospho)-2-C-methyl-D-erythritol + ADP + H+  (cytoplasm)
   Genes: AYS33_RS07340

5. 2-C-methyl-D-erythritol 2,4-cyclodiphosphate synthase, EC 4.6.1.12
   2-phospho-4-(cytidine 5-diphospho)-2-C-methyl-D-erythritol => 2-C-methyl-D-erythritol 2,4-cyclodiphosphate + CMP  (cytoplasm)
   Genes: AYS33_RS02305

6. 2C-methyl-D-erythritol 2,4 cyclodiphosphate dehydratase, EC 1.17.7.1
   2-C-methyl-D-erythritol 2,4-cyclodiphosphate + NADH => 1-hydroxy-2-methyl-2-(E)-butenyl 4-diphosphate + H2O + NAD+  (cytoplasm)
   Genes: AYS33_RS03040

7. 1-hydroxy-2-methyl-2-(E)-butenyl 4-diphosphate reductase (dmpp), EC 1.17.1.2
   1-hydroxy-2-methyl-2-(E)-butenyl 4-diphosphate + H+ + NADH => Dimethylallyl diphosphate + H2O + NAD+  (cytoplasm)
   Genes: WP_000403558.1 or AYS33_RS03935

8. 4-hydroxy-3-methylbut-2-enyl diphosphate reductase (NADP), reversible, EC 1.17.1.2
   1-hydroxy-2-methyl-2-(E)-butenyl 4-diphosphate + H+ + NADPH <=> Dimethylallyl diphosphate + H2O + NADP+  (cytoplasm)
   Genes: AYS33_RS03935 or WP_000403558.1

9. dimethylallyl-diphosphate:leachianone-G 2-dimethylallyltransferase
   Dimethylallyl diphosphate + Leachianone G <=> Diphosphate + Sophoraflavanone G  (cytoplasm)
   Genes: AYS33_RS07485

10. 1-hydroxy-2-methyl-2-(E)-butenyl 4-diphosphate reductase (ipdp), EC 1.17.1.2
   1-hydroxy-2-methyl-2-(E)-butenyl 4-diphosphate + H+ + NADH => H2O + Isopentenyl diphosphate + NAD+  (cytoplasm)
   Genes: WP_000403558.1 or AYS33_RS03935

11. all-trans-Heptaprenyltransferase, EC 2.5.1.90
   all-trans-Heptaprenyl diphosphate + Isopentenyl diphosphate => all-trans-Octaprenyl diphosphate + Diphosphate  (cytoplasm)

12. trans-hexaprenyltranstransferase, EC 2.5.1.30
   all-trans-Hexaprenyl diphosphate + Isopentenyl diphosphate => all-trans-Heptaprenyl diphosphate + Diphosphate  (cytoplasm)

13. Hexaprenyl-pyrophosphate-synthase, EC 2.5.1.83
   Farnesyl diphosphate + 3 Isopentenyl diphosphate => all-trans-Hexaprenyl diphosphate + 3 Diphosphate  (cytoplasm)

14. isopentenyl-diphosphateNAD(P)+ oxidoreductase, EC 1.17.1.2
   1-hydroxy-2-methyl-2-(E)-butenyl 4-diphosphate + H+ + NADPH => H2O + Isopentenyl diphosphate + NADP+  (cytoplasm)
   Genes: WP_000403558.1 or AYS33_RS03935

Genes: AYS33_RS07340, WP_000403558.1, AYS33_RS03935, AYS33_RS01265, WP_000260841.1, 992067.3.406.peg, AYS33_RS07485, AYS33_RS03040, AYS33_RS02305